Fatty acid synthesis in Acinetobacter baumannii AB210
Subsystem of AGORA2 Acinetobacter baumannii AB210, a genome-scale metabolic model of Acinetobacter baumannii AB210, version 2.01. It holds 131 reactions and 28 genes.

- 10-methyl-trans-undec-2-enoyl-ACP + H+ + NADH -> 10-methyl-undecanoyl-ACP + NAD+ in the cytosol. 10-methyl-trans-undec-2-enoyl-ACPNAD+ oxidoreductase (A-specific) (EC 1.3.1.9), encoded by AB210_RS11855. MetaNetX MNXR27722.
- 10-methyl-undecanoyl-ACP + H+ + Malonyl-[acyl-carrier protein] -> 12-methyl-3-oxo-tridecanoyl-ACP + acyl carrier protein + CO2 in the cytosol. 10-methyl-undecanoyl-ACPmalonyl-[acyl-carrier-protein] C-acyltransferase (decarboxylating) (EC 2.3.1.41), encoded by unknown gene and AB210_RS16965. MetaNetX MNXR47572.
- 12-methyl-3-oxo-tridecanoyl-ACP + H+ + NADPH <-> 12-methyl-3-hydroxy-tridecanoyl-ACP + NADP+ in the cytosol. 12-methyl-3-oxo-tridecanoyl-ACPNADP+ oxidoreductase (EC 1.1.1.100), encoded by AB210_RS16310 or AB210_RS16525 or AB210_RS20245 or AB210_RS16375 or AB210_RS07865. MetaNetX MNXR27700.
- acyl carrier protein + CO2 + H2O + Myristoyl-ACP (n-C14:0ACP) + 2 NADP+ -> Dodecanoyl-ACP (n-C12:0ACP) + 3 H+ + Malonyl-[acyl-carrier protein] + 2 NADPH in the cytosol. Fatty-acyl-ACP synthase (n-C14:0ACP), reversed, no gene assigned. MetaNetX MNXR55397.
- Dodecanoyl-ACP (n-C12:0ACP) + H+ + Malonyl-[acyl-carrier protein] -> 3-Oxotetradecanoyl-[acyl-carrier protein] + acyl carrier protein + CO2 in the cytosol. 3-oxoacyl-[acyl-carrier-protein] synthase (n-C14:0) (EC 2.3.1.41), encoded by (AB210_RS16965 and unknown gene) or (AB210_RS11205 or AB210_RS08075). MetaNetX MNXR81382.
- 3-Oxotetradecanoyl-[acyl-carrier protein] + H+ + NADPH <-> (R)-3-Hydroxytetradecanoyl-[acyl-carrier protein] + NADP+ in the cytosol. 3-oxoacyl-[acyl-carrier-protein] reductase (n-C14:0) (EC 1.1.1.100), encoded by AB210_RS07865 or AB210_RS16525 or AB210_RS16310 or AB210_RS20245 or AB210_RS16375. MetaNetX MNXR68185.
- (R)-3-Hydroxytetradecanoyl-[acyl-carrier protein] -> H2O + trans-Tetradec-2-enoyl-[acyl-carrier protein] in the cytosol. 3-hydroxyacyl-[acyl-carrier-protein] dehydratase (n-C14:0) (EC 4.2.1.59), no gene assigned. MetaNetX MNXR68170.
- H+ + NADH + trans-Tetradec-2-enoyl-[acyl-carrier protein] -> Myristoyl-ACP (n-C14:0ACP) + NAD+ in the cytosol. enoyl-[acyl-carrier-protein] reductase (NADH) (n-C14:0) (EC 1.3.1.9), encoded by AB210_RS11855. MetaNetX MNXR68773.
- H+ + Malonyl-[acyl-carrier protein] + Myristoyl-ACP (n-C14:0ACP) -> 3-Oxohexadecanoyl-[acyl-carrier protein] + acyl carrier protein + CO2 in the cytosol. 3-oxoacyl-[acyl-carrier-protein] synthase (n-C16:0) (EC 2.3.1.41), encoded by (unknown gene and AB210_RS16965) or (AB210_RS11205 or AB210_RS08075). MetaNetX MNXR81383.
- 3-Oxohexadecanoyl-[acyl-carrier protein] + H+ + NADPH <-> R-3-hydroxypalmitoyl-[acyl-carrier protein] + NADP+ in the cytosol. 3-oxoacyl-[acyl-carrier-protein] reductase (n-C16:0) (EC 1.1.1.100), encoded by AB210_RS16375 or AB210_RS20245 or AB210_RS16525 or AB210_RS16310 or AB210_RS07865. MetaNetX MNXR68186.
- H+ + Malonyl-[acyl-carrier protein] + Octanoyl-ACP (n-C8:0ACP) -> 3-Oxodecanoyl-[acyl-carrier protein] + acyl carrier protein + CO2 in the cytosol. 3-oxoacyl-[acyl-carrier-protein] synthase (n-C10:0) (EC 2.3.1.41), encoded by (unknown gene and AB210_RS16965) or (AB210_RS08075 or AB210_RS11205). MetaNetX MNXR81380.
- 3-Oxodecanoyl-[acyl-carrier protein] + H+ + NADPH <-> (R)-3-Hydroxydecanoyl-[acyl-carrier protein] + NADP+ in the cytosol. 3-oxoacyl-[acyl-carrier-protein] reductase (n-C10:0) (EC 1.1.1.100), encoded by AB210_RS20245 or AB210_RS16375 or AB210_RS16310 or AB210_RS16525 or AB210_RS07865. MetaNetX MNXR68183.
- (R)-3-Hydroxydecanoyl-[acyl-carrier protein] -> H2O + trans-Dec-2-enoyl-[acyl-carrier protein] in the cytosol. 3-hydroxyacyl-[acyl-carrier-protein] dehydratase (n-C10:0) (EC 4.2.1.59), no gene assigned. MetaNetX MNXR68167.
- H+ + NADH + trans-Dec-2-enoyl-[acyl-carrier protein] -> Decanoyl-ACP (n-C10:0ACP) + NAD+ in the cytosol. enoyl-[acyl-carrier-protein] reductase (NADH) (n-C10:0) (EC 1.3.1.9), encoded by AB210_RS11855. MetaNetX MNXR68768.
- Decanoyl-ACP (n-C10:0ACP) + H+ + Malonyl-[acyl-carrier protein] -> 3-Oxododecanoyl-[acyl-carrier protein] + acyl carrier protein + CO2 in the cytosol. 3-oxoacyl-[acyl-carrier-protein] synthase (n-C12:0) (EC 2.3.1.41), encoded by (AB210_RS16965 and unknown gene) or (AB210_RS11205 or AB210_RS08075). MetaNetX MNXR81381.
- 3-Oxododecanoyl-[acyl-carrier protein] + H+ + NADPH <-> (R)-3-Hydroxydodecanoyl-[acyl-carrier protein] + NADP+ in the cytosol. 3-oxoacyl-[acyl-carrier-protein] reductase (n-C12:0) (EC 1.1.1.100), encoded by AB210_RS16310 or AB210_RS16525 or AB210_RS16375 or AB210_RS20245 or AB210_RS07865. MetaNetX MNXR68184.
- (R)-3-Hydroxydodecanoyl-[acyl-carrier protein] -> H2O + trans-Dodec-2-enoyl-[acyl-carrier protein] in the cytosol. 3-hydroxyacyl-[acyl-carrier-protein] dehydratase (n-C12:0) (EC 4.2.1.59), no gene assigned. MetaNetX MNXR68168.
- H+ + NADH + trans-Dodec-2-enoyl-[acyl-carrier protein] -> Dodecanoyl-ACP (n-C12:0ACP) + NAD+ in the cytosol. enoyl-[acyl-carrier-protein] reductase (NADH) (n-C12:0) (EC 1.3.1.9), encoded by AB210_RS11855. MetaNetX MNXR68770.
- 10-methyl-dodecanoyl-ACP + H+ + Malonyl-[acyl-carrier protein] -> 12-methyl-3-oxo-tetra-decanoyl-ACP + acyl carrier protein + CO2 in the cytosol. 10-methyl-dodecanoyl-ACPmalonyl-[acyl-carrier-protein] C-acyltransferase (decarboxylating) (EC 2.3.1.41), encoded by unknown gene and AB210_RS16965. MetaNetX MNXR47558.
- 12-methyl-3-oxo-tetra-decanoyl-ACP + H+ + NADPH <-> 12-methyl-3-hydroxy-tetra-decanoyl-ACP + NADP+ in the cytosol. 12-methyl-3-oxo-tetra-decanoyl-ACPNADP+ oxidoreductase (EC 1.1.1.100), encoded by AB210_RS07865 or AB210_RS16525 or AB210_RS16310 or AB210_RS16375 or AB210_RS20245. MetaNetX MNXR27650.
- 12-methyl-3-hydroxy-tetra-decanoyl-ACP -> 12-methyl-trans-tetra-dec-2-enoyl-ACP + H2O in the cytosol. 12-methyl-3-hydroxy-tetra-decanoyl-ACP hydro-lyase (EC 4.2.1.59), no gene assigned. MetaNetX MNXR27651.
- 12-methyl-trans-tetra-dec-2-enoyl-ACP + H+ + NADH -> 12-methyl-tetra-decanoyl-ACP + NAD+ in the cytosol. 12-methyl-trans-tetra-dec-2-enoyl-ACPNAD+ oxidoreductase (A-specific) (EC 1.3.1.9), encoded by AB210_RS11855. MetaNetX MNXR27711.
- 12-methyl-tetra-decanoyl-ACP + H+ + Malonyl-[acyl-carrier protein] -> 14-methyl-3-oxo-hexa-decanoyl-ACP + acyl carrier protein + CO2 in the cytosol. 12-methyl-tetra-decanoyl-ACPmalonyl-[acyl-carrier-protein] C-acyltransferase (decarboxylating) (EC 2.3.1.41), encoded by unknown gene and AB210_RS16965. MetaNetX MNXR47559.
- 14-methyl-3-oxo-hexa-decanoyl-ACP + H+ + NADPH <-> 14-methyl-3-hydroxy-hexa-decanoyl-ACP + NADP+ in the cytosol. 14-methyl-3-oxo-hexa-decanoyl-ACPNADP+ oxidoreductase (EC 1.1.1.100), encoded by AB210_RS16375 or AB210_RS20245 or AB210_RS16525 or AB210_RS16310 or AB210_RS07865. MetaNetX MNXR27654.
- 14-methyl-3-hydroxy-hexa-decanoyl-ACP -> 14-methyl-trans-hexa-dec-2-enoyl-ACP + H2O in the cytosol. 14-methyl-3-hydroxy-hexa-decanoyl-ACP hydro-lyase (EC 4.2.1.59), no gene assigned. MetaNetX MNXR27655.
- 14-methyl-trans-hexa-dec-2-enoyl-ACP + H+ + NADH -> 14-methyl-hexa-decanoyl-ACP + NAD+ in the cytosol. 14-methyl-trans-hexa-dec-2-enoyl-ACPNAD+ oxidoreductase (A-specific) (EC 1.3.1.9), encoded by AB210_RS11855. MetaNetX MNXR27712.
- 11-methyl-dodecanoyl-ACP + H+ + Malonyl-[acyl-carrier protein] -> 13-methyl-3-oxo-tetra-decanoyl-ACP + acyl carrier protein + CO2 in the cytosol. 11-methyl-dodecanoyl-ACPmalonyl-[acyl-carrier-protein] C-acyltransferase (decarboxylating) (EC 2.3.1.41), encoded by AB210_RS16965 and unknown gene. MetaNetX MNXR47565.
- 13-methyl-3-oxo-tetra-decanoyl-ACP + H+ + NADPH <-> 13-methyl-3-hydroxy-tetra-decanoyl-ACP + NADP+ in the cytosol. 13-methyl-3-oxo-tetra-decanoyl-ACPNADP+ oxidoreductase (EC 1.1.1.100), encoded by AB210_RS07865 or AB210_RS16375 or AB210_RS20245 or AB210_RS16310 or AB210_RS16525. MetaNetX MNXR27675.
- 13-methyl-3-hydroxy-tetra-decanoyl-ACP -> 13-methyl-trans-tetra-dec-2-enoyl-ACP + H2O in the cytosol. 13-methyl-3-hydroxy-tetra-decanoyl-ACP hydro-lyase (EC 4.2.1.59), no gene assigned. MetaNetX MNXR27676.
- 13-methyl-trans-tetra-dec-2-enoyl-ACP + H+ + NADH -> 13-methyl-tetra-decanoyl-ACP + NAD+ in the cytosol. 13-methyl-trans-tetra-dec-2-enoyl-ACPNAD+ oxidoreductase (A-specific) (EC 1.3.1.9), encoded by AB210_RS11855. MetaNetX MNXR27717.
- 13-methyl-tetra-decanoyl-ACP + H+ + Malonyl-[acyl-carrier protein] -> 15-methyl-3-oxo-hexa-decanoyl-ACP + acyl carrier protein + CO2 in the cytosol. 13-methyl-tetra-decanoyl-ACPmalonyl-[acyl-carrier-protein] C-acyltransferase (decarboxylating) (EC 2.3.1.41), encoded by AB210_RS16965 and unknown gene. MetaNetX MNXR47566.
- 15-methyl-3-oxo-hexa-decanoyl-ACP + H+ + NADPH <-> 15-methyl-3-hydroxy-hexa-decanoyl-ACP + NADP+ in the cytosol. 15-methyl-3-oxo-hexa-decanoyl-ACPNADP+ oxidoreductase (EC 1.1.1.100), encoded by AB210_RS07865 or AB210_RS16525 or AB210_RS16310 or AB210_RS16375 or AB210_RS20245. MetaNetX MNXR27679.
- 15-methyl-3-hydroxy-hexa-decanoyl-ACP -> 15-methyl-trans-hexa-dec-2-enoyl-ACP + H2O in the cytosol. 15-methyl-3-hydroxy-hexa-decanoyl-ACP hydro-lyase (EC 4.2.1.59), no gene assigned. MetaNetX MNXR27680.
- 15-methyl-trans-hexa-dec-2-enoyl-ACP + H+ + NADH -> 15-methyl-hexa-decanoyl-ACP + NAD+ in the cytosol. 15-methyl-trans-hexa-dec-2-enoyl-ACPNAD+ oxidoreductase (A-specific) (EC 1.3.1.9), encoded by AB210_RS11855. MetaNetX MNXR27718.
- 12-methyl-tridecanoyl-ACP + H+ + Malonyl-[acyl-carrier protein] -> 14-methyl-3-oxo-pentadecanoyl-ACP + acyl carrier protein + CO2 in the cytosol. 12-methyl-tridecanoyl-ACPmalonyl-[acyl-carrier-protein] C-acyltransferase (decarboxylating) (EC 2.3.1.41), encoded by AB210_RS16965 and unknown gene. MetaNetX MNXR47573.
- 14-methyl-3-oxo-pentadecanoyl-ACP + H+ + NADPH <-> 14-methyl-3-hydroxy-pentadecanoyl-ACP + NADP+ in the cytosol. 14-methyl-3-oxo-pentadecanoyl-ACPNADP+ oxidoreductase (EC 1.1.1.100), encoded by AB210_RS20245 or AB210_RS16375 or AB210_RS16310 or AB210_RS16525 or AB210_RS07865. MetaNetX MNXR27704.
- H+ + Malonyl-[acyl-carrier protein] + Palmitoyl-ACP (n-C16:0ACP) -> 3-Oxooctadecanoyl-[acyl-carrier protein] + acyl carrier protein + CO2 in the cytosol. 3-oxoacyl-[acyl-carrier-protein] synthase (n-C18:0) (EC 2.3.1.41), encoded by AB210_RS16965 and unknown gene. MetaNetX MNXR79893.
- 3-Oxooctadecanoyl-[acyl-carrier protein] + H+ + NADPH <-> (R)-3-Hydroxyoctadecanoyl-[acyl-carrier protein] + NADP+ in the cytosol. 3-oxoacyl-[acyl-carrier-protein] reductase (n-C18:0) (EC 1.1.1.100), encoded by AB210_RS16375 or AB210_RS20245 or AB210_RS16310 or AB210_RS16525 or AB210_RS07865. MetaNetX MNXR27735.
- (R)-3-Hydroxyoctadecanoyl-[acyl-carrier protein] -> H2O + trans-octadec-2-enoyl-[acyl-carrier protein] in the cytosol. 3-hydroxyacyl-[acyl-carrier-protein] dehydratase (n-C18:0) (EC 4.2.1.59), no gene assigned. MetaNetX MNXR27736.
- H+ + NADH + trans-octadec-2-enoyl-[acyl-carrier protein] -> NAD+ + Octadecanoyl-ACP (n-C18:0ACP) in the cytosol. enoyl-[acyl-carrier-protein] reductase (NADH) (n-C18:0) (EC 1.3.1.9), encoded by AB210_RS11855. MetaNetX MNXR27738.
- 2-methylpropionyl-ACP,isobutyryl-ACP + H+ + Malonyl-[acyl-carrier protein] -> 4-methyl-3-oxo-pentanoyl-ACP + acyl carrier protein + CO2 in the cytosol. 2-methylpropionyl-ACPmalonyl-[acyl-carrier-protein] C-acyltransferase (decarboxylating) (EC 2.3.1.41), encoded by unknown gene and AB210_RS16965. MetaNetX MNXR47568.
- 4-methyl-3-oxo-pentanoyl-ACP + H+ + NADPH <-> 4-methyl-3-hydroxy-pentanoyl-ACP + NADP+ in the cytosol. 4-methyl-3-oxo-pentanoyl-ACPNADP+ oxidoreductase (EC 1.1.1.100), encoded by AB210_RS07865 or AB210_RS16310 or AB210_RS16525 or AB210_RS20245 or AB210_RS16375. MetaNetX MNXR27684.
- 3-methylbutanoyl-ACP,isovaleryl-ACP + H+ + Malonyl-[acyl-carrier protein] -> 5-methyl-3-oxo-hexanoyl-ACP + acyl carrier protein + CO2 in the cytosol. 3-methylbutanoyl-ACPmalonyl-[acyl-carrier-protein] C-acyltransferase (decarboxylating) (EC 2.3.1.41), encoded by unknown gene and AB210_RS16965. MetaNetX MNXR47561.
- 5-methyl-3-oxo-hexanoyl-ACP + H+ + NADPH <-> 5-methyl-3-hydroxy-hexanoyl-ACP + NADP+ in the cytosol. 5-methyl-3-oxo-hexanoyl-ACPNADP+ oxidoreductase (EC 1.1.1.100), encoded by AB210_RS16525 or AB210_RS16310 or AB210_RS20245 or AB210_RS16375 or AB210_RS07865. MetaNetX MNXR27659.
- 5-methyl-3-hydroxy-hexanoyl-ACP -> 5-methyl-trans-hex-2-enoyl-ACP + H2O in the cytosol. 5-methyl-3-hydroxy-hexanoyl-ACP hydro-lyase (EC 4.2.1.59), no gene assigned. MetaNetX MNXR27660.
- 5-methyl-trans-hex-2-enoyl-ACP + H+ + NADH -> 5-methyl-hexanoyl-ACP + NAD+ in the cytosol. 5-methyl-trans-hex-2-enoyl-ACPNAD+ oxidoreductase (A-specific) (EC 1.3.1.9), encoded by AB210_RS11855. MetaNetX MNXR27713.
- 5-methyl-hexanoyl-ACP + H+ + Malonyl-[acyl-carrier protein] -> 7-methyl-3-oxo-octanoyl-ACP + acyl carrier protein + CO2 in the cytosol. 5-methyl-hexanoyl-ACPmalonyl-[acyl-carrier-protein] C-acyltransferase (decarboxylating) (EC 2.3.1.41), encoded by AB210_RS16965 and unknown gene. MetaNetX MNXR47562.
- 7-methyl-3-oxo-octanoyl-ACP + H+ + NADPH <-> 7-methyl-3-hydroxy-octanoyl-ACP + NADP+ in the cytosol. 7-methyl-3-oxo-octanoyl-ACPNADP+ oxidoreductase (EC 1.1.1.100), encoded by AB210_RS07865 or AB210_RS16525 or AB210_RS16310 or AB210_RS20245 or AB210_RS16375. MetaNetX MNXR27663.
- 7-methyl-3-hydroxy-octanoyl-ACP -> 7-methyl-trans-oct-2-enoyl-ACP + H2O in the cytosol. 7-methyl-3-hydroxy-octanoyl-ACP hydro-lyase (EC 4.2.1.59), no gene assigned. MetaNetX MNXR27664.
- 7-methyl-trans-oct-2-enoyl-ACP + H+ + NADH -> 7-methyl-octanoyl-ACP + NAD+ in the cytosol. 7-methyl-trans-oct-2-enoyl-ACPNAD+ oxidoreductase (A-specific) (EC 1.3.1.9), encoded by AB210_RS11855. MetaNetX MNXR27714.
- 7-methyl-octanoyl-ACP + H+ + Malonyl-[acyl-carrier protein] -> 9-methyl-3-oxo-decanoyl-ACP + acyl carrier protein + CO2 in the cytosol. 7-methyl-octanoyl-ACPmalonyl-[acyl-carrier-protein] C-acyltransferase (decarboxylating) (EC 2.3.1.41), encoded by AB210_RS16965 and unknown gene. MetaNetX MNXR47563.
- 9-methyl-3-oxo-decanoyl-ACP + H+ + NADPH <-> 9-methyl-3-hydroxy-decanoyl-ACP + NADP+ in the cytosol. 9-methyl-3-oxo-decanoyl-ACPNADP+ oxidoreductase (EC 1.1.1.100), encoded by AB210_RS16375 or AB210_RS20245 or AB210_RS16310 or AB210_RS16525 or AB210_RS07865. MetaNetX MNXR27667.
- 9-methyl-3-hydroxy-decanoyl-ACP -> 9-methyl-trans-dec-2-enoyl-ACP + H2O in the cytosol. 9-methyl-3-hydroxy-decanoyl-ACP hydro-lyase (EC 4.2.1.59), no gene assigned. MetaNetX MNXR27668.
- 9-methyl-trans-dec-2-enoyl-ACP + H+ + NADH -> 9-methyl-decanoyl-ACP + NAD+ in the cytosol. 9-methyl-trans-dec-2-enoyl-ACPNAD+ oxidoreductase (A-specific) (EC 1.3.1.9), encoded by AB210_RS11855. MetaNetX MNXR27715.
- 9-methyl-decanoyl-ACP + H+ + Malonyl-[acyl-carrier protein] -> 11-methyl-3-oxo-dodecanoyl-ACP + acyl carrier protein + CO2 in the cytosol. 9-methyl-decanoyl-ACPmalonyl-[acyl-carrier-protein] C-acyltransferase (decarboxylating) (EC 2.3.1.41), encoded by unknown gene and AB210_RS16965. MetaNetX MNXR47564.
- 11-methyl-3-oxo-dodecanoyl-ACP + H+ + NADPH <-> 11-methyl-3-hydroxy-dodecanoyl-ACP + NADP+ in the cytosol. 11-methyl-3-oxo-dodecanoyl-ACPNADP+ oxidoreductase (EC 1.1.1.100), encoded by AB210_RS07865 or AB210_RS20245 or AB210_RS16375 or AB210_RS16525 or AB210_RS16310. MetaNetX MNXR27671.
- 11-methyl-3-hydroxy-dodecanoyl-ACP -> 11-methyl-trans-dodec-2-enoyl-ACP + H2O in the cytosol. 11-methyl-3-hydroxy-dodecanoyl-ACP hydro-lyase (EC 4.2.1.59), no gene assigned. MetaNetX MNXR27672.
- 11-methyl-trans-dodec-2-enoyl-ACP + H+ + NADH -> 11-methyl-dodecanoyl-ACP + NAD+ in the cytosol. 11-methyl-trans-dodec-2-enoyl-ACPNAD+ oxidoreductase (A-specific) (EC 1.3.1.9), encoded by AB210_RS11855. MetaNetX MNXR27716.
- 2-methylbutanoyl-ACP,2-methylbutyryl-ACP + H+ + Malonyl-[acyl-carrier protein] -> 4-methyl-3-oxo-hexanoyl-ACP + acyl carrier protein + CO2 in the cytosol. 4-methyl-3-oxo-hexanoyl-ACPmalonyl-[acyl-carrier-protein] C-acyltransferase (decarboxylating) (EC 2.3.1.41), encoded by unknown gene and AB210_RS16965. MetaNetX MNXR47554.
- 4-methyl-3-oxo-hexanoyl-ACP + H+ + NADPH <-> 4-methyl-3-hydroxy-hexanoyl-ACP + NADP+ in the cytosol. 4-methyl-3-oxo-hexanoyl-ACPNADP+ oxidoreductase (EC 1.1.1.100), encoded by AB210_RS07865 or AB210_RS16525 or AB210_RS16310 or AB210_RS16375 or AB210_RS20245. MetaNetX MNXR27634.
- 4-methyl-3-hydroxy-hexanoyl-ACP -> 4-methyl-trans-hex-2-enoyl-ACP + H2O in the cytosol. 4-methyl-3-hydroxy-hexanoyl-ACP hydro-lyase (EC 4.2.1.59), no gene assigned. MetaNetX MNXR27635.
- 4-methyl-trans-hex-2-enoyl-ACP + H+ + NADH -> 4-methyl-hexanoyl-ACP + NAD+ in the cytosol. 4-methyl-trans-hex-2-enoyl-ACPNAD+ oxidoreductase (A-specific) (EC 1.3.1.9), encoded by AB210_RS11855. MetaNetX MNXR27707.
- 4-methyl-hexanoyl-ACP + H+ + Malonyl-[acyl-carrier protein] -> 6-methyl-3-oxo-octanoyl-ACP + acyl carrier protein + CO2 in the cytosol. 4-methyl-hexanoyl-ACPmalonyl-[acyl-carrier-protein] C-acyltransferase (decarboxylating) (EC 2.3.1.41), encoded by AB210_RS16965 and unknown gene. MetaNetX MNXR47555.
- 6-methyl-3-oxo-octanoyl-ACP + H+ + NADPH <-> 6-methyl-3-hydroxy-octanoyl-ACP + NADP+ in the cytosol. 6-methyl-3-oxo-octanoyl-ACPNADP+ oxidoreductase (EC 1.1.1.100), encoded by AB210_RS07865 or AB210_RS16310 or AB210_RS16525 or AB210_RS20245 or AB210_RS16375. MetaNetX MNXR27638.
- 6-methyl-3-hydroxy-octanoyl-ACP -> 6-methyl-trans-oct-2-enoyl-ACP + H2O in the cytosol. 6-methyl-3-hydroxy-octanoyl-ACP hydro-lyase (EC 4.2.1.59), no gene assigned. MetaNetX MNXR27639.
- 6-methyl-trans-oct-2-enoyl-ACP + H+ + NADH -> 6-methyl-octanoyl-ACP + NAD+ in the cytosol. 6-methyl-trans-oct-2-enoyl-ACPNAD+ oxidoreductase (A-specific) (EC 1.3.1.9), encoded by AB210_RS11855. MetaNetX MNXR27708.
- 6-methyl-octanoyl-ACP + H+ + Malonyl-[acyl-carrier protein] -> 8-methyl-3-oxo-decanoyl-ACP + acyl carrier protein + CO2 in the cytosol. 6-methyl-octanoyl-ACPmalonyl-[acyl-carrier-protein] C-acyltransferase (decarboxylating) (EC 2.3.1.41), encoded by unknown gene and AB210_RS16965. MetaNetX MNXR47556.
- 8-methyl-3-oxo-decanoyl-ACP + H+ + NADPH <-> 8-methyl-3-hydroxy-decanoyl-ACP + NADP+ in the cytosol. 8-methyl-3-oxo-decanoyl-ACPNADP+ oxidoreductase (EC 1.1.1.100), encoded by AB210_RS16375 or AB210_RS20245 or AB210_RS16310 or AB210_RS16525 or AB210_RS07865. MetaNetX MNXR27642.
- 8-methyl-3-hydroxy-decanoyl-ACP -> 8-methyl-trans-dec-2-enoyl-ACP + H2O in the cytosol. 8-methyl-3-hydroxy-decanoyl-ACP hydro-lyase (EC 4.2.1.59), no gene assigned. MetaNetX MNXR27643.
- 8-methyl-trans-dec-2-enoyl-ACP + H+ + NADH -> 8-methyl-decanoyl-ACP + NAD+ in the cytosol. 8-methyl-trans-dec-2-enoyl-ACPNAD+ oxidoreductase (A-specific) (EC 1.3.1.9), encoded by AB210_RS11855. MetaNetX MNXR27709.
- 8-methyl-decanoyl-ACP + H+ + Malonyl-[acyl-carrier protein] -> 10-methyl-3-oxo-dodecanoyl-ACP + acyl carrier protein + CO2 in the cytosol. 8-methyl-decanoyl-ACPmalonyl-[acyl-carrier-protein] C-acyltransferase (decarboxylating) (EC 2.3.1.41), encoded by AB210_RS16965 and unknown gene. MetaNetX MNXR47557.
- 10-methyl-3-oxo-dodecanoyl-ACP + H+ + NADPH <-> 10-methyl-3-hydroxy-dodecanoyl-ACP + NADP+ in the cytosol. 10-methyl-3-oxo-dodecanoyl-ACPNADP+ oxidoreductase (EC 1.1.1.100), encoded by AB210_RS20245 or AB210_RS16375 or AB210_RS16310 or AB210_RS16525 or AB210_RS07865. MetaNetX MNXR27646.
- 10-methyl-3-hydroxy-dodecanoyl-ACP -> 10-methyl-trans-dodec-2-enoyl-ACP + H2O in the cytosol. 10-methyl-3-hydroxy-dodecanoyl-ACP hydro-lyase (EC 4.2.1.59), no gene assigned. MetaNetX MNXR27647.
- 10-methyl-trans-dodec-2-enoyl-ACP + H+ + NADH -> 10-methyl-dodecanoyl-ACP + NAD+ in the cytosol. 10-methyl-trans-dodec-2-enoyl-ACPNAD+ oxidoreductase (A-specific) (EC 1.3.1.9), encoded by AB210_RS11855. MetaNetX MNXR27710.
- 4-methyl-pentanoyl-ACP + H+ + Malonyl-[acyl-carrier protein] -> 6-methyl-3-oxo-heptanoyl-ACP + acyl carrier protein + CO2 in the cytosol. 4-methyl-pentanoyl-ACPmalonyl-[acyl-carrier-protein] C-acyltransferase (decarboxylating) (EC 2.3.1.41), encoded by unknown gene and AB210_RS16965. MetaNetX MNXR47569.
- 6-methyl-3-oxo-heptanoyl-ACP + H+ + NADPH <-> 6-methyl-3-hydroxy-heptanoyl-ACP + NADP+ in the cytosol. 6-methyl-3-oxo-heptanoyl-ACPNADP+ oxidoreductase (EC 1.1.1.100), encoded by AB210_RS07865 or AB210_RS16310 or AB210_RS16525 or AB210_RS20245 or AB210_RS16375. MetaNetX MNXR27688.
- Butyryl-ACP (n-C4:0ACP) + H+ + Malonyl-[acyl-carrier protein] -> 3-Oxohexanoyl-[acyl-carrier protein] + acyl carrier protein + CO2 in the cytosol. 3-oxoacyl-[acyl-carrier-protein] synthase (n-C6:0) (EC 2.3.1.41), encoded by (AB210_RS16965 and unknown gene) or (AB210_RS08075 or AB210_RS11205). MetaNetX MNXR81385.
- 3-Oxohexanoyl-[acyl-carrier protein] + H+ + NADPH <-> (R)-3-Hydroxyhexanoyl-[acyl-carrier protein] + NADP+ in the cytosol. 3-oxoacyl-[acyl-carrier-protein] reductase (n-C6:0) (EC 1.1.1.100), encoded by AB210_RS07865 or AB210_RS16310 or AB210_RS16525 or AB210_RS16375 or AB210_RS20245. MetaNetX MNXR68190.
- (R)-3-Hydroxyhexanoyl-[acyl-carrier protein] -> H2O + trans-Hex-2-enoyl-[acyl-carrier protein] in the cytosol. 3-hydroxyacyl-[acyl-carrier-protein] dehydratase (n-C6:0) (EC 4.2.1.59), no gene assigned. MetaNetX MNXR68177.
- H+ + NADH + trans-Hex-2-enoyl-[acyl-carrier protein] -> Hexanoyl-ACP (n-C6:0ACP) + NAD+ in the cytosol. enoyl-[acyl-carrier-protein] reductase (NADH) (n-C6:0) (EC 1.3.1.9), encoded by AB210_RS11855. MetaNetX MNXR68780.
- H+ + Hexanoyl-ACP (n-C6:0ACP) + Malonyl-[acyl-carrier protein] -> 3-Oxooctanoyl-[acyl-carrier protein] + acyl carrier protein + CO2 in the cytosol. 3-oxoacyl-[acyl-carrier-protein] synthase (n-C8:0) (EC 2.3.1.41), encoded by (unknown gene and AB210_RS16965) or (AB210_RS08075 or AB210_RS11205). MetaNetX MNXR81386.
- 3-Oxooctanoyl-[acyl-carrier protein] + H+ + NADPH <-> (R)-3-Hydroxyoctanoyl-[acyl-carrier protein] + NADP+ in the cytosol. 3-oxoacyl-[acyl-carrier-protein] reductase (n-C8:0) (EC 1.1.1.100), encoded by AB210_RS07865 or AB210_RS16375 or AB210_RS20245 or AB210_RS16310 or AB210_RS16525. MetaNetX MNXR68191.
- (R)-3-Hydroxyoctanoyl-[acyl-carrier protein] -> H2O + trans-Oct-2-enoyl-[acyl-carrier protein] in the cytosol. 3-hydroxyacyl-[acyl-carrier-protein] dehydratase (n-C8:0) (EC 4.2.1.59), no gene assigned. MetaNetX MNXR68178.
- H+ + NADH + trans-Oct-2-enoyl-[acyl-carrier protein] -> NAD+ + Octanoyl-ACP (n-C8:0ACP) in the cytosol. enoyl-[acyl-carrier-protein] reductase (NADH) (n-C8:0) (EC 1.3.1.9), encoded by AB210_RS11855. MetaNetX MNXR68782.
- 6-methyl-heptanoyl-ACP + H+ + Malonyl-[acyl-carrier protein] -> 8-methyl-3-oxo-nonanoyl-ACP + acyl carrier protein + CO2 in the cytosol. 6-methyl-heptanoyl-ACPmalonyl-[acyl-carrier-protein] C-acyltransferase (decarboxylating) (EC 2.3.1.41), encoded by unknown gene and AB210_RS16965. MetaNetX MNXR47570.
- 8-methyl-3-oxo-nonanoyl-ACP + H+ + NADPH <-> 8-methyl-3-hydroxy-nonanoyl-ACP + NADP+ in the cytosol. 8-methyl-3-oxo-nonanoyl-ACPNADP+ oxidoreductase (EC 1.1.1.100), encoded by AB210_RS07865 or AB210_RS16310 or AB210_RS16525 or AB210_RS20245 or AB210_RS16375. MetaNetX MNXR27692.
- 8-methyl-nonanoyl-ACP + H+ + Malonyl-[acyl-carrier protein] -> 10-methyl-3-oxo-undecanoyl-ACP + acyl carrier protein + CO2 in the cytosol. 8-methyl-nonanoyl-ACPmalonyl-[acyl-carrier-protein] C-acyltransferase (decarboxylating) (EC 2.3.1.41), encoded by AB210_RS16965 and unknown gene. MetaNetX MNXR47571.
- 10-methyl-3-oxo-undecanoyl-ACP + H+ + NADPH <-> 10-methyl-3-hydroxy-undecanoyl-ACP + NADP+ in the cytosol. 10-methyl-3-oxo-undecanoyl-ACPNADP+ oxidoreductase (EC 1.1.1.100), encoded by AB210_RS07865 or AB210_RS16310 or AB210_RS16525 or AB210_RS16375 or AB210_RS20245. MetaNetX MNXR27696.
- Acetyl-ACP + H+ + Malonyl-[acyl-carrier protein] -> acyl carrier protein + Acetoacetyl-ACP + CO2 in the cytosol. beta-ketoacyl-ACP synthase (EC 2.3.1.41), encoded by (AB210_RS16965 and unknown gene) or (AB210_RS08075 or AB210_RS11205). MetaNetX MNXR83172.
- Acetoacetyl-ACP + H+ + NADPH <-> (3R)-3-Hydroxyacyl-[acyl-carrier protein] + NADP+ in the cytosol. 3-oxoacyl-[acyl-carrier-protein] reductase (n-C4:0) (EC 1.1.1.100), encoded by AB210_RS07865 or AB210_RS16310 or AB210_RS16525 or AB210_RS16375 or AB210_RS20245. MetaNetX MNXR74285.
- (3R)-3-Hydroxyacyl-[acyl-carrier protein] -> But-2-enoyl-[acyl-carrier protein] + H2O in the cytosol. 3-hydroxyacyl-[acyl-carrier-protein] dehydratase (n-C4:0) (EC 4.2.1.59), no gene assigned. MetaNetX MNXR71008.
- But-2-enoyl-[acyl-carrier protein] + H+ + NADH -> Butyryl-ACP (n-C4:0ACP) + NAD+ in the cytosol. enoyl-[acyl-carrier-protein] reductase (NADH) (n-C4:0) (EC 1.3.1.9), encoded by AB210_RS11855.
- 12-methyl-trans-tridec-2-enoyl-ACP + H+ + NADH -> 12-methyl-tridecanoyl-ACP + NAD+ in the cytosol. 12-methyl-trans-tridec-2-enoyl-ACPNAD+ oxidoreductase (A-specific) (EC 1.3.1.9), encoded by AB210_RS11855. MetaNetX MNXR27723.
- 14-methyl-trans-pentadec-2-enoyl-ACP + H+ + NADH -> 14-methyl-pentadecanoyl-ACP + NAD+ in the cytosol. 14-methyl-trans-pentadec-2-enoyl-ACPNAD+ oxidoreductase (A-specific) (EC 1.3.1.9), encoded by AB210_RS11855. MetaNetX MNXR27724.
- H+ + NADH + trans-Hexadec-2-enoyl-[acyl-carrier protein] -> NAD+ + Palmitoyl-ACP (n-C16:0ACP) in the cytosol. enoyl-[acyl-carrier-protein] reductase (NADH) (n-C16:0) (EC 1.3.1.9), encoded by AB210_RS11855. MetaNetX MNXR74372.
- 4-methyl-trans-pent-2-enoyl-ACP + H+ + NADH -> 4-methyl-pentanoyl-ACP + NAD+ in the cytosol. 4-methyl-trans-pent-2-enoyl-ACPNAD+ oxidoreductase (A-specific) (EC 1.3.1.9), encoded by AB210_RS11855. MetaNetX MNXR27719.
- 6-methyl-trans-hept-2-enoyl-ACP + H+ + NADH -> 6-methyl-heptanoyl-ACP + NAD+ in the cytosol. 6-methyl-trans-hept-2-enoyl-ACPNAD+ oxidoreductase (A-specific) (EC 1.3.1.9), encoded by AB210_RS11855. MetaNetX MNXR27720.
- 8-methyl-trans-non-2-enoyl-ACP + H+ + NADH -> 8-methyl-nonanoyl-ACP + NAD+ in the cytosol. 8-methyl-trans-non-2-enoyl-ACPNAD+ oxidoreductase (A-specific) (EC 1.3.1.9), encoded by AB210_RS11855. MetaNetX MNXR27721.
- 2-Methylprop-2-enoyl-CoA + H2O -> (S)-3-Hydroxyisobutyryl-CoA in the cytosol. 3-hydroxyacyl-CoA dehydratase (3-hydroxyisobutyryl-CoA) (EC 4.2.1.17), encoded by AB210_RS11115 or AB210_RS15845 or AB210_RS06570 or AB210_RS10010 or AB210_RS13700 or AB210_RS12025. MetaNetX MNXR32870.
- 2-methylcrotonoyl-CoA(4-) + H2O <-> (2S,3S)-3-hydroxy-2-methylbutanoyl-CoA(4-) in the cytosol. 2-Methylprop-2-enoyl-CoA (2-Methylbut-2-enoyl-CoA) (EC 4.2.1.17), encoded by (AB210_RS15845 or AB210_RS06570 or AB210_RS11115 or AB210_RS12025 or AB210_RS10010 or AB210_RS13700) or AB210_RS21840. MetaNetX MNXR1873.
- (2S,3S)-3-hydroxy-2-methylbutanoyl-CoA(4-) + NAD+ <-> 2-methylacetoacetyl-CoA(4-) + H+ + NADH in the cytosol. 3-hydroxyacyl-CoA dehydrogenase (2-Methylacetoacetyl-CoA) (EC 1.1.1.35), encoded by AB210_RS21840 and (AB210_RS17250 or AB210_RS15300 or AB210_RS21840 or AB210_RS13700 or AB210_RS15870). MetaNetX MNXR2909.
- ATP + CoA + tetradecanoate (n-C14:0) -> AMP + Diphosphate + Tetradecanoyl-CoA (n-C14:0CoA) in the cytosol. Fatty-Acid- Coenzyme A Ligase (Tetradecanoate) (EC 6.2.1.3), encoded by AB210_RS21960 or AB210_RS13250 or AB210_RS15970.
- ATP + CoA + Hexadecanoate (n-C16:0) -> AMP + Palmitoyl-CoA (n-C16:0CoA) + Diphosphate in the cytosol. C160 Fatty Acid Activation (EC 6.2.1.3), encoded by AB210_RS13250 or AB210_RS15970 or AB210_RS21960.
- ATP + CoA + Hexadecenoate (n-C16:1) <-> AMP + Hexadecenoyl-CoA (n-C16:1CoA) + Diphosphate in the cytosol. Fatty-Acid- Coenzyme A Ligase (Hexadecenoate), encoded by AB210_RS15970 or AB210_RS13250 or AB210_RS21960. MetaNetX MNXR99156.
- ATP + CoA + octadecanoate (n-C18:0) -> AMP + Diphosphate + Stearoyl-CoA (n-C18:0CoA) in the cytosol. C180 Fatty Acid Activation (EC 6.2.1.3), encoded by AB210_RS21960 or AB210_RS13250 or AB210_RS15970.
- ATP + CoA + octadecenoate (n-C18:1) -> AMP + Octadecenoyl-CoA (n-C18:1CoA) + Diphosphate in the cytosol. C181 Fatty Acid Activation (EC 6.2.1.3), encoded by AB210_RS21960 or AB210_RS15970 or AB210_RS13250.
- ATP + CoA + Fatty acid (Anteiso-C15:0) <-> fa4coa,Anteiso-C15:0 CoA Anteisopentadecanoyl-CoA + AMP + Diphosphate in the cytosol. fatty-acid--CoA ligase (ANTEISO15) (EC 6.2.1.3), encoded by AB210_RS21960 or AB210_RS15970 or AB210_RS13250. MetaNetX MNXR27602.
- ATP + CoA + Fatty acid (Anteiso-C17:0) <-> fa12coa,Anteiso-C17:0 CoA Anteisoheptadecanoyl-CoA + AMP + Diphosphate in the cytosol. fatty-acid--CoA ligase (ANTEISO17) (EC 6.2.1.3), encoded by AB210_RS15970 or AB210_RS13250 or AB210_RS21960. MetaNetX MNXR27605.
- ATP + CoA + Fatty acid (Iso-C14:0) <-> AMP + fa1coa,Iso-C14:0 CoA Isotetradecanoyl-CoA + Diphosphate in the cytosol. fatty-acid--CoA ligase (ISO14) (EC 6.2.1.3), encoded by AB210_RS21960 or AB210_RS15970 or AB210_RS13250. MetaNetX MNXR27601.
- ATP + CoA + Fatty acid (Iso-C15:0) <-> AMP + fa3coa,Iso-C15:0 CoA Isopentadecanoyl-CoA + Diphosphate in the cytosol. fatty-acid--CoA ligase (ISO15) (EC 6.2.1.3), encoded by AB210_RS13250 or AB210_RS15970 or AB210_RS21960. MetaNetX MNXR27603.
- ATP + CoA + Fatty acid (iso-C16:0) <-> AMP + fa6coa,Iso-C16:0 CoA Isohexadecanoyl-CoA + Diphosphate in the cytosol. fatty-acid--CoA ligase (ISO16) (EC 6.2.1.3), encoded by AB210_RS21960 or AB210_RS13250 or AB210_RS15970. MetaNetX MNXR27604.
- ATP + CoA + Fatty acid (Iso-C17:0) <-> AMP + fa11coa, Iso-C17:0 CoA Isoheptadecanoyl-CoA + Diphosphate in the cytosol. fatty-acid--CoA ligase (ISO17) (EC 6.2.1.3), encoded by AB210_RS15970 or AB210_RS13250 or AB210_RS21960. MetaNetX MNXR27606.
- Acetoacetyl-CoA + H+ + NADH <-> (S)-3-hydroxybutanoyl-CoA(4-) + NAD+ in the cytosol. 3-hydroxyacyl-CoA dehydrogenase (acetoacetyl-CoA) (EC 1.1.1.35), encoded by (AB210_RS21840 or AB210_RS15300 or AB210_RS17250 or AB210_RS15870 or AB210_RS13700) and AB210_RS21840. MetaNetX MNXR2899.
- (S)-3-hydroxybutanoyl-CoA(4-) <-> crotonoyl-CoA(4-) + H2O in the cytosol. 3-hydroxyacyl-CoA dehydratase (3-hydroxybutanoyl-CoA) (EC 4.2.1.17), encoded by AB210_RS06570 or AB210_RS15845 or AB210_RS11115 or AB210_RS12025 or AB210_RS10010 or AB210_RS13700. MetaNetX MNXR1863.
- 3-Oxohexanoyl-CoA + H+ + NADH <-> (S)-3-Hydroxyhexanoyl-CoA + NAD+ in the cytosol. 3-hydroxyacyl-CoA dehydrogenase (3-oxohexanoyl-CoA) (EC 1.1.1.35), encoded by AB210_RS21840 and (AB210_RS15300 or AB210_RS21840 or AB210_RS17250 or AB210_RS15870 or AB210_RS13700). MetaNetX MNXR2901.
- 3-Oxooctanoyl-CoA + H+ + NADH <-> (S)-3-Hydroxyoctanoyl-CoA + NAD+ in the cytosol. 3-hydroxyacyl-CoA dehydrogenase (3-oxooctanoyl-CoA) (EC 1.1.1.35), encoded by AB210_RS21840 and (AB210_RS17250 or AB210_RS21840 or AB210_RS15300 or AB210_RS13700 or AB210_RS15870). MetaNetX MNXR2902.
- (S)-3-Hydroxyoctanoyl-CoA <-> H2O + trans-Oct-2-enoyl-CoA in the cytosol. 3-hydroxyacyl-CoA dehydratase (3-hydroxyoctanoyl-CoA) (EC 4.2.1.17), encoded by AB210_RS06570 or AB210_RS15845 or AB210_RS11115 or AB210_RS12025 or AB210_RS13700 or AB210_RS10010. MetaNetX MNXR1867.
- H+ + NADH + trans-Oct-2-enoyl-CoA -> NAD+ + Octanoyl-CoA (n-C8:0CoA) in the cytosol. acyl-CoA dehydrogenase (octanoyl-CoA), reversed (EC 1.3.8.7, 1.3.8.8), encoded by AB210_RS11080 or AB210_RS12425 or AB210_RS14335 or AB210_RS16590 or AB210_RS22265 or AB210_RS14065. MetaNetX MNXR415.
- 3-Oxodecanoyl-CoA + H+ + NADH <-> (S)-3-Hydroxydecanoyl-CoA + NAD+ in the cytosol. 3-hydroxyacyl-CoA dehydrogenase (3-oxodecanoyl-CoA) (EC 1.1.1.35), encoded by (AB210_RS17250 or AB210_RS21840 or AB210_RS15300 or AB210_RS13700 or AB210_RS15870) and AB210_RS21840. MetaNetX MNXR2903.
- (S)-3-Hydroxydecanoyl-CoA <-> trans-Dec-2-enoyl-CoA + H2O in the cytosol. 3-hydroxyacyl-CoA dehydratase (3-hydroxydecanoyl-CoA) (EC 4.2.1.17), encoded by AB210_RS11115 or AB210_RS15845 or AB210_RS06570 or AB210_RS13700 or AB210_RS10010 or AB210_RS12025. MetaNetX MNXR1868.
- trans-Dec-2-enoyl-CoA + H+ + NADH -> Decanoyl-CoA (n-C10:0CoA) + NAD+ in the cytosol. acyl-CoA dehydrogenase (decanoyl-CoA), reversed (EC 1.3.8.7, 1.3.8.8), encoded by AB210_RS14065 or AB210_RS22265 or AB210_RS16590 or AB210_RS11080 or AB210_RS14335 or AB210_RS12425. MetaNetX MNXR417.
- 3-Oxododecanoyl-CoA + H+ + NADH <-> (S)-3-Hydroxydodecanoyl-CoA + NAD+ in the cytosol. 3-hydroxyacyl-CoA dehydrogenase (3-oxododecanoyl-CoA) (EC 1.1.1.35), encoded by AB210_RS21840 and (AB210_RS13700 or AB210_RS15870 or AB210_RS17250 or AB210_RS21840 or AB210_RS15300). MetaNetX MNXR2904.
- (S)-3-Hydroxydodecanoyl-CoA <-> trans-Dodec-2-enoyl-CoA + H2O in the cytosol. 3-hydroxyacyl-CoA dehydratase (3-hydroxydodecanoyl-CoA) (EC 4.2.1.17), encoded by AB210_RS11115 or AB210_RS15845 or AB210_RS06570 or AB210_RS13700 or AB210_RS10010 or AB210_RS12025. MetaNetX MNXR1869.
- trans-Dodec-2-enoyl-CoA + H+ + NADH -> Dodecanoyl-CoA (n-C12:0CoA) + NAD+ in the cytosol. acyl-CoA dehydrogenase (dodecanoyl-CoA), reversed (EC 1.3.8.7, 1.3.8.8), encoded by AB210_RS11080 or AB210_RS14335 or AB210_RS12425 or AB210_RS16590 or AB210_RS22265 or AB210_RS14065. MetaNetX MNXR419.
- 3-Oxotetradecanoyl-CoA + H+ + NADH <-> (S)-3-Hydroxytetradecanoyl-CoA + NAD+ in the cytosol. 3-hydroxyacyl-CoA dehydrogenase (3-oxotetradecanoyl-CoA) (EC 1.1.1.35), encoded by AB210_RS21840 and (AB210_RS15300 or AB210_RS21840 or AB210_RS17250 or AB210_RS15870 or AB210_RS13700). MetaNetX MNXR2905.
- (S)-3-Hydroxytetradecanoyl-CoA <-> H2O + trans-Tetradec-2-enoyl-CoA in the cytosol. 3-hydroxyacyl-CoA dehydratase (3-hydroxytetradecanoyl-CoA) (EC 4.2.1.17), encoded by AB210_RS12025 or AB210_RS13700 or AB210_RS10010 or AB210_RS06570 or AB210_RS15845 or AB210_RS11115. MetaNetX MNXR1870.
- H+ + NADH + trans-Tetradec-2-enoyl-CoA -> NAD+ + Tetradecanoyl-CoA (n-C14:0CoA) in the cytosol. acyl-CoA dehydrogenase (tetradecanoyl-CoA), reversed (EC 1.3.8.7, 1.3.8.8), encoded by AB210_RS22265 or AB210_RS14065 or AB210_RS16590 or AB210_RS14335 or AB210_RS11080 or AB210_RS12425. MetaNetX MNXR421.
- 3-oxopalmitoyl-CoA(4-) + H+ + NADH <-> (S)-3-Hydroxyhexadecanoyl-CoA + NAD+ in the cytosol. 3-hydroxyacyl-CoA dehydrogenase (3-oxohexadecanoyl-CoA) (EC 1.1.1.35), encoded by AB210_RS21840 and (AB210_RS17250 or AB210_RS15300 or AB210_RS21840 or AB210_RS13700 or AB210_RS15870). MetaNetX MNXR2906.
- (S)-3-Hydroxyhexadecanoyl-CoA <-> H2O + trans-Hexadec-2-enoyl-CoA in the cytosol. 3-hydroxyacyl-CoA dehydratase (3-hydroxyhexadecanoyl-CoA) (EC 4.2.1.17), encoded by AB210_RS15845 or AB210_RS06570 or AB210_RS11115 or AB210_RS12025 or AB210_RS13700 or AB210_RS10010. MetaNetX MNXR1871.
- H+ + trans-Hexadec-2-enoyl-CoA + NADH -> NAD+ + Palmitoyl-CoA (n-C16:0CoA) in the cytosol. acyl-CoA dehydrogenase (hexadecanoyl-CoA), irreversible (EC 1.3.8.7, 1.3.8.8), encoded by AB210_RS16590 or AB210_RS11080 or AB210_RS12425 or AB210_RS14335 or AB210_RS22265 or AB210_RS14065. MetaNetX MNXR423.
- (3S)-3-Hydroxyadipyl-CoA + NAD+ -> H+ + NADH + 3-Oxoadipyl-CoA in the cytosol. 3-hydroxyadipyl-CoA dehydrogenase (NADH) (EC 1.1.1.35), encoded by (AB210_RS21840 or AB210_RS15300 or AB210_RS17250 or AB210_RS15870 or AB210_RS13700) and AB210_RS21840. MetaNetX MNXR60328.

Genes: AB210_RS20245, AB210_RS16375, AB210_RS16310, AB210_RS16525, AB210_RS07865, AB210_RS16965, AB210_RS08075, AB210_RS11205, AB210_RS11080, AB210_RS12425, AB210_RS14335, AB210_RS16590, AB210_RS22265, AB210_RS14065, AB210_RS11855, AB210_RS06570, AB210_RS15845, AB210_RS11115, AB210_RS12025, AB210_RS10010, AB210_RS13700, AB210_RS21840, AB210_RS21960, AB210_RS13250, AB210_RS15970, AB210_RS15300, AB210_RS17250, AB210_RS15870